DP (cumbof/muODE), a genome-scale metabolic model of an organism or community that the file does not name: subsystems with one or two reactions (part 1 of 3)

PPI-HYD
1. diphosphate phosphohydrolase (rxn00001_c0), EC 3.6.1.1
   H2O + PPi => 2 Phosphate + H+  (cytosol)
   Genes: DS996355_1_220
2. Triphosphate phosphohydrolase (rxn00106_c0), EC 3.6.1.1
   H2O + Triphosphate => PPi + Phosphate + H+  (cytosol)
   Genes: DS996355_1_220

(aminomethyl)phosphonate degradation
1. diphosphate phosphohydrolase (rxn00001_c0), EC 3.6.1.1
   H2O + PPi => 2 Phosphate + H+  (cytosol)
   Genes: DS996355_1_220
2. Triphosphate phosphohydrolase (rxn00106_c0), EC 3.6.1.1
   H2O + Triphosphate => PPi + Phosphate + H+  (cytosol)
   Genes: DS996355_1_220

glyphosate degradation III
1. diphosphate phosphohydrolase (rxn00001_c0), EC 3.6.1.1
   H2O + PPi => 2 Phosphate + H+  (cytosol)
   Genes: DS996355_1_220
2. Triphosphate phosphohydrolase (rxn00106_c0), EC 3.6.1.1
   H2O + Triphosphate => PPi + Phosphate + H+  (cytosol)
   Genes: DS996355_1_220

glycolate and glyoxylate degradation I
1. glyoxylate carboxy-lyase (dimerizing; tartronate-semialdehyde-forming) (rxn00010_c0), EC 4.1.1.47
   H+ + 2 Glyoxalate => CO2 + Tartronate semialdehyde  (cytosol)
   Genes: DS996356_1_102
2. ATP:(R)-glycerate 2-phosphotransferase (rxn08647_c0), EC 2.7.1.165
   ATP + Glycerate => H+ + ADP + 2-Phospho-D-glycerate  (cytosol)
   Genes: DS996355_1_142

dipyrromethane cofactor biosynthesis
1. porphobilinogen:(4-[2-carboxyethyl]-3-[carboxymethyl]pyrrol-2-yl)methyltransferase (hydrolysing) (rxn00060_c0), EC 2.5.1.61
   H2O + 4 Porphobilinogen => 4 NH3 + Hydroxymethylbilane  (cytosol)
   Genes: DS996355_1_449

EXC-STARCH-N27
1. ATP phosphohydrolase (protein-secreting) (rxn00062_c0), EC 7.1.2.2
   H2O + ATP => Phosphate + H+ + ADP  (cytosol)
   Genes: DS996359_1_252 or DS996361_1_68
2. Maltose-ABC transport (rxn05170_c0), EC 3.6.3.18, 3.6.3.19, 3.A.1.1.-
   H2O [cytosol] + ATP [cytosol] + Maltose [extracellular space] => Phosphate [cytosol] + H+ [cytosol] + ADP [cytosol] + Maltose [cytosol]

NA-F0F1ATPSYN
1. ATP phosphohydrolase (protein-secreting) (rxn00062_c0), EC 7.1.2.2
   H2O + ATP => Phosphate + H+ + ADP  (cytosol)
   Genes: DS996359_1_252 or DS996361_1_68
2. Na+ F1FO ATP synthase (rxn90055_c0), EC 7.2.2.1
   Phosphate [cytosol] + H+ [cytosol] + ADP [cytosol] + 4 Na+ [extracellular space] => H2O [cytosol] + ATP [cytosol] + 4 Na+ [cytosol]
   Genes: DS996359_1_252

PI-ABC-TRANS
1. ATP phosphohydrolase (protein-secreting) (rxn00062_c0), EC 7.1.2.2
   H2O + ATP => Phosphate + H+ + ADP  (cytosol)
   Genes: DS996359_1_252 or DS996361_1_68
2. phosphate-transporting ATPase (rxn05145_c0), EC 7.3.2.1
   H2O [cytosol] + ATP [cytosol] + Phosphate [extracellular space] => 2 Phosphate [cytosol] + H+ [cytosol] + ADP [cytosol]
   Genes: DS996359_1_314 or DS996359_1_86 or DS996361_1_68

arsenate detoxification III (mycothiol)
1. ATP phosphohydrolase (protein-secreting) (rxn00062_c0), EC 7.1.2.2
   H2O + ATP => Phosphate + H+ + ADP  (cytosol)
   Genes: DS996359_1_252 or DS996361_1_68
2. arsenite efflux via ATP hydrolysis (periplasm) (rxn08163_c0), EC 3.6.3.16, 7.3.2.h
   H2O [cytosol] + ATP [cytosol] + Arsenite [cytosol] => Phosphate [cytosol] + H+ [cytosol] + ADP [cytosol] + Arsenite [extracellular space]
   Genes: DS996354_1_31

oleandomycin activation/inactivation
1. ATP phosphohydrolase (protein-secreting) (rxn00062_c0), EC 7.1.2.2
   H2O + ATP => Phosphate + H+ + ADP  (cytosol)
   Genes: DS996359_1_252 or DS996361_1_68

poly(ribitol phosphate) wall teichoic acid biosynthesis I (B. subtilis)
1. ATP phosphohydrolase (protein-secreting) (rxn00062_c0), EC 7.1.2.2
   H2O + ATP => Phosphate + H+ + ADP  (cytosol)
   Genes: DS996359_1_252 or DS996361_1_68

poly(ribitol phosphate) wall teichoic acid biosynthesis II (S. aureus)
1. ATP phosphohydrolase (protein-secreting) (rxn00062_c0), EC 7.1.2.2
   H2O + ATP => Phosphate + H+ + ADP  (cytosol)
   Genes: DS996359_1_252 or DS996361_1_68

poly(3-O-beta-D-glucopyranosyl-N-acetylgalactosamine 1-phosphate) wall teichoic acid biosynthesis
1. ATP phosphohydrolase (protein-secreting) (rxn00062_c0), EC 7.1.2.2
   H2O + ATP => Phosphate + H+ + ADP  (cytosol)
   Genes: DS996359_1_252 or DS996361_1_68

arsenate detoxification II
1. ATP phosphohydrolase (protein-secreting) (rxn00062_c0), EC 7.1.2.2
   H2O + ATP => Phosphate + H+ + ADP  (cytosol)
   Genes: DS996359_1_252 or DS996361_1_68
2. arsenite efflux via ATP hydrolysis (periplasm) (rxn08163_c0), EC 3.6.3.16, 7.3.2.h
   H2O [cytosol] + ATP [cytosol] + Arsenite [cytosol] => Phosphate [cytosol] + H+ [cytosol] + ADP [cytosol] + Arsenite [extracellular space]
   Genes: DS996354_1_31

molybdenum cofactor biosynthesis
1. ATP phosphohydrolase (protein-secreting) (rxn00062_c0), EC 7.1.2.2
   H2O + ATP => Phosphate + H+ + ADP  (cytosol)
   Genes: DS996359_1_252 or DS996361_1_68

roxarsone degradation I
1. ATP phosphohydrolase (protein-secreting) (rxn00062_c0), EC 7.1.2.2
   H2O + ATP => Phosphate + H+ + ADP  (cytosol)
   Genes: DS996359_1_252 or DS996361_1_68
2. arsenite efflux via ATP hydrolysis (periplasm) (rxn08163_c0), EC 3.6.3.16, 7.3.2.h
   H2O [cytosol] + ATP [cytosol] + Arsenite [cytosol] => Phosphate [cytosol] + H+ [cytosol] + ADP [cytosol] + Arsenite [extracellular space]
   Genes: DS996354_1_31

arsenate detoxification I
1. ATP phosphohydrolase (protein-secreting) (rxn00062_c0), EC 7.1.2.2
   H2O + ATP => Phosphate + H+ + ADP  (cytosol)
   Genes: DS996359_1_252 or DS996361_1_68
2. phosphate-transporting ATPase (rxn05145_c0), EC 7.3.2.1
   H2O [cytosol] + ATP [cytosol] + Phosphate [extracellular space] => 2 Phosphate [cytosol] + H+ [cytosol] + ADP [cytosol]
   Genes: DS996359_1_314 or DS996359_1_86 or DS996361_1_68

PWY-8421
1. ATP phosphohydrolase (protein-secreting) (rxn00062_c0), EC 7.1.2.2
   H2O + ATP => Phosphate + H+ + ADP  (cytosol)
   Genes: DS996359_1_252 or DS996361_1_68
2. ATP phosphohydrolase (lipopolysaccharide-exporting) (rxn08787_c0), EC 7.5.2.5
   H2O [cytosol] + ATP [cytosol] + kdo2-lipid a [cytosol] => Phosphate [cytosol] + H+ [cytosol] + ADP [cytosol] + kdo2-lipid a [extracellular space]
   Genes: DS996361_1_77

PWY-8422
1. ATP phosphohydrolase (protein-secreting) (rxn00062_c0), EC 7.1.2.2
   H2O + ATP => Phosphate + H+ + ADP  (cytosol)
   Genes: DS996359_1_252 or DS996361_1_68
2. ATP phosphohydrolase (lipopolysaccharide-exporting) (rxn08787_c0), EC 7.5.2.5
   H2O [cytosol] + ATP [cytosol] + kdo2-lipid a [cytosol] => Phosphate [cytosol] + H+ [cytosol] + ADP [cytosol] + kdo2-lipid a [extracellular space]
   Genes: DS996361_1_77

PWY-8423
1. ATP phosphohydrolase (protein-secreting) (rxn00062_c0), EC 7.1.2.2
   H2O + ATP => Phosphate + H+ + ADP  (cytosol)
   Genes: DS996359_1_252 or DS996361_1_68
2. ATP phosphohydrolase (lipopolysaccharide-exporting) (rxn08787_c0), EC 7.5.2.5
   H2O [cytosol] + ATP [cytosol] + kdo2-lipid a [cytosol] => Phosphate [cytosol] + H+ [cytosol] + ADP [cytosol] + kdo2-lipid a [extracellular space]
   Genes: DS996361_1_77

PWY2B4Q-9
1. ATP phosphohydrolase (protein-secreting) (rxn00062_c0), EC 7.1.2.2
   H2O + ATP => Phosphate + H+ + ADP  (cytosol)
   Genes: DS996359_1_252 or DS996361_1_68
2. ATP phosphohydrolase (lipopolysaccharide-exporting) (rxn08787_c0), EC 7.5.2.5
   H2O [cytosol] + ATP [cytosol] + kdo2-lipid a [cytosol] => Phosphate [cytosol] + H+ [cytosol] + ADP [cytosol] + kdo2-lipid a [extracellular space]
   Genes: DS996361_1_77

poly(glycerol phosphate) wall teichoic acid biosynthesis
1. ATP phosphohydrolase (protein-secreting) (rxn00062_c0), EC 7.1.2.2
   H2O + ATP => Phosphate + H+ + ADP  (cytosol)
   Genes: DS996359_1_252 or DS996361_1_68

glutathione-peroxide redox reactions
1. glutathione:NAD+ oxidoreductase (rxn00070_c0), EC 1.8.1.7
   NAD + 2 GSH <=> H+ + NADH + Oxidized glutathione  (cytosol)
   Genes: DS996355_1_197
2. glutathione:NADP+ oxidoreductase (rxn00086_c0), EC 1.8.1.7
   2 GSH + NADP <=> H+ + Oxidized glutathione + NADPH  (cytosol)
   Genes: DS996355_1_197

L-glutamine degradation II
1. L-Glutamate:NADP+ oxidoreductase (transaminating) (rxn00085_c0), EC 1.4.1.13
   H+ + NADPH + 2-Oxoglutarate + L-Glutamine => NADP + 2 L-Glutamate  (cytosol)
   Genes: DS996354_1_86 and DS996359_1_559
2. L-Glutamate:NADP+ oxidoreductase (deaminating) (rxn00184_c0), EC 1.4.1.3, 1.4.1.4
   H2O + NADP + L-Glutamate <=> H+ + NH3 + NADPH + 2-Oxoglutarate  (cytosol)
   Genes: (DS996354_1_86 and DS996359_1_559) or DS996355_1_194

guadinomine B biosynthesis
1. Carbon-dioxide:ammonia ligase (ADP-forming,carbamate-phosphorylating) (rxn00113_c0), EC 6.3.4.16
   H2O + CO2 + NH3 + 2 ATP => Phosphate + 3 H+ + 2 ADP + Carbamoylphosphate  (cytosol)
   Genes: DS996351_1_228

S-adenosyl-L-methionine biosynthesis
1. ATP:L-methionine S-adenosyltransferase (rxn00126_c0), EC 2.5.1.6
   H2O + ATP + L-Methionine => PPi + Phosphate + H+ + S-Adenosyl-L-methionine  (cytosol)
   Genes: DS996359_1_146
2. ATP:L-selenomethione S-adenosyltransferase (rxn03264_c0), EC 2.5.1.6
   H2O + ATP + Selenomethionine => PPi + Phosphate + H+ + Se-Adenosylselenomethionine  (cytosol)
   Genes: DS996359_1_146

NAD biosynthesis from 2-amino-3-carboxymuconate semialdehyde
1. deamido-NAD+:ammonia ligase (AMP-forming) (rxn00138_c0), EC 6.3.5.1
   NH3 + ATP + Deamido-NAD => PPi + 2 H+ + NAD + AMP  (cytosol)
   Genes: DS996356_1_121
2. Deamido-NAD+:L-glutamine amido-ligase (AMP-forming) (rxn00190_c0), EC 6.3.5.1
   H2O + ATP + L-Glutamine + Deamido-NAD => PPi + 2 H+ + NAD + L-Glutamate + AMP  (cytosol)
   Genes: DS996356_1_121

NAD salvage pathway II (PNC IV cycle)
1. deamido-NAD+:ammonia ligase (AMP-forming) (rxn00138_c0), EC 6.3.5.1
   NH3 + ATP + Deamido-NAD => PPi + 2 H+ + NAD + AMP  (cytosol)
   Genes: DS996356_1_121
2. Deamido-NAD+:L-glutamine amido-ligase (AMP-forming) (rxn00190_c0), EC 6.3.5.1
   H2O + ATP + L-Glutamine + Deamido-NAD => PPi + 2 H+ + NAD + L-Glutamate + AMP  (cytosol)
   Genes: DS996356_1_121

NAD salvage pathway I (PNC VI cycle)
1. deamido-NAD+:ammonia ligase (AMP-forming) (rxn00138_c0), EC 6.3.5.1
   NH3 + ATP + Deamido-NAD => PPi + 2 H+ + NAD + AMP  (cytosol)
   Genes: DS996356_1_121
2. Deamido-NAD+:L-glutamine amido-ligase (AMP-forming) (rxn00190_c0), EC 6.3.5.1
   H2O + ATP + L-Glutamine + Deamido-NAD => PPi + 2 H+ + NAD + L-Glutamate + AMP  (cytosol)
   Genes: DS996356_1_121

L-malate degradation II
1. (S)-malate:NAD+ oxidoreductase (decarboxylating) (rxn00159_c0), EC 1.1.1.38
   NAD + L-Malate => CO2 + Pyruvate + NADH  (cytosol)
   Genes: DS996359_1_243
2. oxaloacetate carboxy-lyase (pyruvate-forming) (rxn00162_c0), EC 1.1.1.40
   H+ + Oxaloacetate => CO2 + Pyruvate  (cytosol)
   Genes: DS996359_1_243

methylgallate degradation
1. oxaloacetate carboxy-lyase (pyruvate-forming) (rxn00162_c0), EC 1.1.1.40
   H+ + Oxaloacetate => CO2 + Pyruvate  (cytosol)
   Genes: DS996359_1_243

protocatechuate degradation I (meta-cleavage pathway)
1. oxaloacetate carboxy-lyase (pyruvate-forming) (rxn00162_c0), EC 1.1.1.40
   H+ + Oxaloacetate => CO2 + Pyruvate  (cytosol)
   Genes: DS996359_1_243
2. 5-carboxymethyl-2-hydroxymuconic-semialdehyde:NAD+ oxidoreductase (rxn03055_c0), EC 1.2.1.60
   H2O + NAD + 5-Carboxymethyl-2-hydroxymuconic semialdehyde <=> 2 H+ + NADH + 5-Carboxymethyl-2-hydroxymuconate  (cytosol)
   Genes: DS996359_1_158

L-serine degradation
1. L-serine ammonia-lyase (rxn00165_c0), EC 4.3.1.19
   L-Serine => Pyruvate + NH3  (cytosol)
   Genes: DS996351_1_6
2. 2-iminopropanoate deaminase (rxn44493_c0), EC 3.5.99.10
   H2O + 2-iminiopropanoate => Pyruvate + NH3  (cytosol)

2-aminoethylphosphonate degradation I
1. acetaldehyde:NAD+ oxidoreductase (CoA-acetylating) (rxn00171_c0), EC 1.2.1.10
   NAD + CoA + Acetaldehyde <=> H+ + NADH + Acetyl-CoA  (cytosol)
2. butanal:NAD+ oxidoreductase (CoA-acylating) (rxn00869_c0), EC 1.2.1.10
   NAD + CoA + Butanal <=> H+ + NADH + Butyryl-CoA  (cytosol)

2-hydroxypenta-2,4-dienoate degradation
1. acetaldehyde:NAD+ oxidoreductase (CoA-acetylating) (rxn00171_c0), EC 1.2.1.10
   NAD + CoA + Acetaldehyde <=> H+ + NADH + Acetyl-CoA  (cytosol)
2. butanal:NAD+ oxidoreductase (CoA-acylating) (rxn00869_c0), EC 1.2.1.10
   NAD + CoA + Butanal <=> H+ + NADH + Butyryl-CoA  (cytosol)

triethylamine degradation
1. acetaldehyde:NAD+ oxidoreductase (CoA-acetylating) (rxn00171_c0), EC 1.2.1.10
   NAD + CoA + Acetaldehyde <=> H+ + NADH + Acetyl-CoA  (cytosol)
2. butanal:NAD+ oxidoreductase (CoA-acylating) (rxn00869_c0), EC 1.2.1.10
   NAD + CoA + Butanal <=> H+ + NADH + Butyryl-CoA  (cytosol)

2-deoxy-D-ribose degradation I
1. acetaldehyde:NAD+ oxidoreductase (CoA-acetylating) (rxn00171_c0), EC 1.2.1.10
   NAD + CoA + Acetaldehyde <=> H+ + NADH + Acetyl-CoA  (cytosol)
2. butanal:NAD+ oxidoreductase (CoA-acylating) (rxn00869_c0), EC 1.2.1.10
   NAD + CoA + Butanal <=> H+ + NADH + Butyryl-CoA  (cytosol)

sulfoacetaldehyde degradation IV
1. acetaldehyde:NAD+ oxidoreductase (CoA-acetylating) (rxn00171_c0), EC 1.2.1.10
   NAD + CoA + Acetaldehyde <=> H+ + NADH + Acetyl-CoA  (cytosol)
2. butanal:NAD+ oxidoreductase (CoA-acylating) (rxn00869_c0), EC 1.2.1.10
   NAD + CoA + Butanal <=> H+ + NADH + Butyryl-CoA  (cytosol)

sulfoacetaldehyde degradation I
1. acetyl-CoA:phosphate acetyltransferase (rxn00173_c0), EC 2.3.1.8
   Phosphate + Acetyl-CoA <=> CoA + Acetylphosphate  (cytosol)
   Genes: DS996359_1_375
2. acetyl-phosphate:sulfite S-acetyltransferase (acyl-phosphate hydrolysing, 2-oxoethyl-forming) (rxn03923_c0), EC 2.3.3.15
   Phosphate + Sulfoacetaldehyde => Acetylphosphate + Sulfite  (cytosol)
   Genes: DS996356_1_102

sulfolactate degradation II
1. acetyl-CoA:phosphate acetyltransferase (rxn00173_c0), EC 2.3.1.8
   Phosphate + Acetyl-CoA <=> CoA + Acetylphosphate  (cytosol)
   Genes: DS996359_1_375
2. acetyl-phosphate:sulfite S-acetyltransferase (acyl-phosphate hydrolysing, 2-oxoethyl-forming) (rxn03923_c0), EC 2.3.3.15
   Phosphate + Sulfoacetaldehyde => Acetylphosphate + Sulfite  (cytosol)
   Genes: DS996356_1_102

L-alanine degradation II (to D-lactate)
1. L-Glutamate:NAD+ oxidoreductase (deaminating) (rxn00182_c0), EC 1.4.1.3
   H2O + NAD + L-Glutamate <=> H+ + NH3 + NADH + 2-Oxoglutarate  (cytosol)
   Genes: DS996355_1_194
2. L-Alanine:2-oxoglutarate aminotransferase (rxn00191_c0), EC 2.6.1.2
   2-Oxoglutarate + L-Alanine <=> Pyruvate + L-Glutamate  (cytosol)
   Genes: DS996359_1_166

L-glutamate degradation I
1. L-Glutamate:NAD+ oxidoreductase (deaminating) (rxn00182_c0), EC 1.4.1.3
   H2O + NAD + L-Glutamate <=> H+ + NH3 + NADH + 2-Oxoglutarate  (cytosol)
   Genes: DS996355_1_194

L-glutamate biosynthesis II
1. L-Glutamate:NAD+ oxidoreductase (deaminating) (rxn00182_c0), EC 1.4.1.3
   H2O + NAD + L-Glutamate <=> H+ + NH3 + NADH + 2-Oxoglutarate  (cytosol)
   Genes: DS996355_1_194
2. L-Glutamate:NADP+ oxidoreductase (deaminating) (rxn00184_c0), EC 1.4.1.3, 1.4.1.4
   H2O + NADP + L-Glutamate <=> H+ + NH3 + NADPH + 2-Oxoglutarate  (cytosol)
   Genes: (DS996354_1_86 and DS996359_1_559) or DS996355_1_194

L-glutamate degradation V (via hydroxyglutarate)
1. L-Glutamate:NAD+ oxidoreductase (deaminating) (rxn00182_c0), EC 1.4.1.3
   H2O + NAD + L-Glutamate <=> H+ + NH3 + NADH + 2-Oxoglutarate  (cytosol)
   Genes: DS996355_1_194

4-aminobutanoate degradation V
1. L-Glutamate:NAD+ oxidoreductase (deaminating) (rxn00182_c0), EC 1.4.1.3
   H2O + NAD + L-Glutamate <=> H+ + NH3 + NADH + 2-Oxoglutarate  (cytosol)
   Genes: DS996355_1_194
2. 4-Hydroxybutanoate:NAD+ oxidoreductase (rxn01201_c0), EC 1.1.1.61
   NAD + 4-Hydroxybutanoate <=> H+ + NADH + 4-Oxobutanoate  (cytosol)
   Genes: DS996359_1_328

L-glutamate degradation X
1. L-Glutamate:NAD+ oxidoreductase (deaminating) (rxn00182_c0), EC 1.4.1.3
   H2O + NAD + L-Glutamate <=> H+ + NH3 + NADH + 2-Oxoglutarate  (cytosol)
   Genes: DS996355_1_194
2. L-Glutamate:NADP+ oxidoreductase (deaminating) (rxn00184_c0), EC 1.4.1.3, 1.4.1.4
   H2O + NADP + L-Glutamate <=> H+ + NH3 + NADPH + 2-Oxoglutarate  (cytosol)
   Genes: (DS996354_1_86 and DS996359_1_559) or DS996355_1_194

ethene biosynthesis IV (engineered)
1. L-Glutamate:NAD+ oxidoreductase (deaminating) (rxn00182_c0), EC 1.4.1.3
   H2O + NAD + L-Glutamate <=> H+ + NH3 + NADH + 2-Oxoglutarate  (cytosol)
   Genes: DS996355_1_194

L-glutamate degradation XI (reductive Stickland reaction)
1. L-Glutamate:NAD+ oxidoreductase (deaminating) (rxn00182_c0), EC 1.4.1.3
   H2O + NAD + L-Glutamate <=> H+ + NH3 + NADH + 2-Oxoglutarate  (cytosol)
   Genes: DS996355_1_194

L-glutamate biosynthesis III
1. L-Glutamate:NADP+ oxidoreductase (deaminating) (rxn00184_c0), EC 1.4.1.3, 1.4.1.4
   H2O + NADP + L-Glutamate <=> H+ + NH3 + NADPH + 2-Oxoglutarate  (cytosol)
   Genes: (DS996354_1_86 and DS996359_1_559) or DS996355_1_194

L-alanine biosynthesis II
1. L-Alanine:2-oxoglutarate aminotransferase (rxn00191_c0), EC 2.6.1.2
   2-Oxoglutarate + L-Alanine <=> Pyruvate + L-Glutamate  (cytosol)
   Genes: DS996359_1_166

trans-4-hydroxy-L-proline degradation II
1. 2,5-dioxopentanoate:NADP+ 5-oxidoreductase (rxn00196_c0), EC 1.2.1.26
   H2O + NADP + 2,5-Dioxopentanoate <=> 2 H+ + NADPH + 2-Oxoglutarate  (cytosol)
   Genes: DS996351_1_265 or DS996359_1_158

L-arabinose degradation III
1. 2,5-dioxopentanoate:NADP+ 5-oxidoreductase (rxn00196_c0), EC 1.2.1.26
   H2O + NADP + 2,5-Dioxopentanoate <=> 2 H+ + NADPH + 2-Oxoglutarate  (cytosol)
   Genes: DS996351_1_265 or DS996359_1_158
2. L-Arabinonate hydro-lyase (rxn01828_c0), EC 4.2.1.25
   L-Arabinonate => H2O + 2-Dehydro-3-deoxy-L-pentonate  (cytosol)
   Genes: DS996360_1_50

D-galacturonate degradation II
1. 2,5-dioxopentanoate:NADP+ 5-oxidoreductase (rxn00196_c0), EC 1.2.1.26
   H2O + NADP + 2,5-Dioxopentanoate <=> 2 H+ + NADPH + 2-Oxoglutarate  (cytosol)
   Genes: DS996351_1_265 or DS996359_1_158

D-galactarate degradation II
1. 2,5-dioxopentanoate:NADP+ 5-oxidoreductase (rxn00196_c0), EC 1.2.1.26
   H2O + NADP + 2,5-Dioxopentanoate <=> 2 H+ + NADPH + 2-Oxoglutarate  (cytosol)
   Genes: DS996351_1_265 or DS996359_1_158

D-glucarate degradation II
1. 2,5-dioxopentanoate:NADP+ 5-oxidoreductase (rxn00196_c0), EC 1.2.1.26
   H2O + NADP + 2,5-Dioxopentanoate <=> 2 H+ + NADPH + 2-Oxoglutarate  (cytosol)
   Genes: DS996351_1_265 or DS996359_1_158

D-glucuronate degradation II
1. 2,5-dioxopentanoate:NADP+ 5-oxidoreductase (rxn00196_c0), EC 1.2.1.26
   H2O + NADP + 2,5-Dioxopentanoate <=> 2 H+ + NADPH + 2-Oxoglutarate  (cytosol)
   Genes: DS996351_1_265 or DS996359_1_158

L-lyxonate degradation
1. 2,5-dioxopentanoate:NADP+ 5-oxidoreductase (rxn00196_c0), EC 1.2.1.26
   H2O + NADP + 2,5-Dioxopentanoate <=> 2 H+ + NADPH + 2-Oxoglutarate  (cytosol)
   Genes: DS996351_1_265 or DS996359_1_158

D-xylose degradation V
1. 2,5-dioxopentanoate:NADP+ 5-oxidoreductase (rxn00196_c0), EC 1.2.1.26
   H2O + NADP + 2,5-Dioxopentanoate <=> 2 H+ + NADPH + 2-Oxoglutarate  (cytosol)
   Genes: DS996351_1_265 or DS996359_1_158
2. D-Xylonate hydro-lyase (rxn01753_c0), EC 4.2.1.82
   D-Xylonate => H2O + 2-Dehydro-3-deoxy-D-xylonate  (cytosol)
   Genes: DS996360_1_50

coenzyme B biosynthesis
1. acetyl-CoA:2-oxoglutarate C-acetyltransferase (thioester-hydrolysing, carboxymethyl forming) (rxn00202_c0), EC 2.3.3.14
   H+ + CoA + Homocitrate <=> H2O + 2-Oxoglutarate + Acetyl-CoA  (cytosol)
   Genes: DS996360_1_158

FeMo cofactor biosynthesis
1. acetyl-CoA:2-oxoglutarate C-acetyltransferase (thioester-hydrolysing, carboxymethyl forming) (rxn00202_c0), EC 2.3.3.14
   H+ + CoA + Homocitrate <=> H2O + 2-Oxoglutarate + Acetyl-CoA  (cytosol)
   Genes: DS996360_1_158

oxalate degradation IV
1. oxalate:oxygen oxidoreductase (rxn00204_c0), EC 1.2.3.4
   2 H+ + O2 + Oxalate => 2 CO2 + H2O2  (cytosol)
   Genes: DS996359_1_250 or DS996359_1_528

UDP-alpha-D-glucuronate biosynthesis (from UDP-glucose)
1. UDP-glucose:NAD+ 6-oxidoreductase (rxn00211_c0), EC 1.1.1.22
   H2O + 2 NAD + UDP-glucose <=> 3 H+ + 2 NADH + UDPglucuronate  (cytosol)
   Genes: DS996355_1_452

teichuronic acid biosynthesis (B. subtilis 168)
1. UDP-glucose:NAD+ 6-oxidoreductase (rxn00211_c0), EC 1.1.1.22
   H2O + 2 NAD + UDP-glucose <=> 3 H+ + 2 NADH + UDPglucuronate  (cytosol)
   Genes: DS996355_1_452
2. UDP-N-acetyl-D-glucosamine 4-epimerase (rxn00295_c0), EC 5.1.3.7
   UDP-N-acetylglucosamine <=> UDP-N-acetyl-D-galactosamine  (cytosol)
   Genes: DS996359_1_129

type I lipoteichoic acid biosynthesis (S. aureus)
1. UTP:alpha-D-glucose-1-phosphate uridylyltransferase (rxn00213_c0), EC 2.7.7.64, 2.7.7.9
   UTP + Glucose-1-phosphate <=> PPi + UDP-glucose  (cytosol)
   Genes: DS996357_1_41 or DS996357_1_61
2. UTP:beta-L-arabinose-1-phosphate uridylyltransferase (rxn06306_c0), EC 2.7.7.64, 2.7.7.9
   UTP + beta-L-Arabinose 1-phosphate <=> PPi + UDP-L-arabinose  (cytosol)
   Genes: DS996357_1_41 or DS996357_1_61

glycine biosynthesis III
1. L-Alanine:glyoxylate aminotransferase (rxn00272_c0), EC 2.6.1.44
   Glyoxalate + L-Alanine => Pyruvate + Glycine  (cytosol)
   Genes: DS996351_1_194 or DS996351_1_256 or DS996353_1_21 or DS996355_1_164 or DS996359_1_622 or DS996359_1_67

UDP-N-acetyl-D-galactosamine biosynthesis I
1. UDP-N-acetyl-D-glucosamine 4-epimerase (rxn00295_c0), EC 5.1.3.7
   UDP-N-acetylglucosamine <=> UDP-N-acetyl-D-galactosamine  (cytosol)
   Genes: DS996359_1_129

mycolyl-arabinogalactan-peptidoglycan complex biosynthesis
1. UDP-N-acetyl-D-glucosamine 4-epimerase (rxn00295_c0), EC 5.1.3.7
   UDP-N-acetylglucosamine <=> UDP-N-acetyl-D-galactosamine  (cytosol)
   Genes: DS996359_1_129

UDP-alpha-D-galactose biosynthesis
1. UDP-N-acetyl-D-glucosamine 4-epimerase (rxn00295_c0), EC 5.1.3.7
   UDP-N-acetylglucosamine <=> UDP-N-acetyl-D-galactosamine  (cytosol)
   Genes: DS996359_1_129

UDP-2,3-diacetamido-2,3-dideoxy-alpha-D-mannuronate biosynthesis
1. UDP-N-acetyl-D-glucosamine:NAD+ 6-oxidoreductase (rxn00298_c0), EC 1.1.1.136
   H2O + 2 NAD + UDP-N-acetylglucosamine <=> 3 H+ + 2 NADH + UDP-N-acetyl-D-glucosaminouronate  (cytosol)
   Genes: DS996360_1_167

UDP-N-acetyl-alpha-D-galactosaminuronate biosynthesis
1. UDP-N-acetyl-D-glucosamine:NAD+ 6-oxidoreductase (rxn00298_c0), EC 1.1.1.136
   H2O + 2 NAD + UDP-N-acetylglucosamine <=> 3 H+ + 2 NADH + UDP-N-acetyl-D-glucosaminouronate  (cytosol)
   Genes: DS996360_1_167

6-hydroxymethyl-dihydropterin diphosphate biosynthesis III (Chlamydia)
1. GTP 7,8-8,9-dihydrolase (diphosphate-forming) (rxn00300_c0), EC 3.5.4.25
   3 H2O + GTP => PPi + 3 H+ + Formate + 2,5-Diamino-6-(5'-phosphoribosylamino)-4-pyrimidineone  (cytosol)
   Genes: DS996359_1_540

ectoine biosynthesis
1. ATP:L-aspartate 4-phosphotransferase (rxn00337_c0), EC 2.7.2.4
   ATP + L-Aspartate <=> ADP + 4-Phospho-L-aspartate  (cytosol)
   Genes: DS996355_1_456
2. L-Aspartate-4-semialdehyde:NADP+ oxidoreductase (phosphorylating) (rxn01643_c0), EC 1.2.1.11
   Phosphate + NADP + L-Aspartate4-semialdehyde <=> H+ + NADPH + 4-Phospho-L-aspartate  (cytosol)
   Genes: DS996359_1_265

spermidine biosynthesis II
1. ATP:L-aspartate 4-phosphotransferase (rxn00337_c0), EC 2.7.2.4
   ATP + L-Aspartate <=> ADP + 4-Phospho-L-aspartate  (cytosol)
   Genes: DS996355_1_456
2. L-Aspartate-4-semialdehyde:NADP+ oxidoreductase (phosphorylating) (rxn01643_c0), EC 1.2.1.11
   Phosphate + NADP + L-Aspartate4-semialdehyde <=> H+ + NADPH + 4-Phospho-L-aspartate  (cytosol)
   Genes: DS996359_1_265

PWY-6559-2
1. ATP:L-aspartate 4-phosphotransferase (rxn00337_c0), EC 2.7.2.4
   ATP + L-Aspartate <=> ADP + 4-Phospho-L-aspartate  (cytosol)
   Genes: DS996355_1_456
2. L-Aspartate-4-semialdehyde:NADP+ oxidoreductase (phosphorylating) (rxn01643_c0), EC 1.2.1.11
   Phosphate + NADP + L-Aspartate4-semialdehyde <=> H+ + NADPH + 4-Phospho-L-aspartate  (cytosol)
   Genes: DS996359_1_265

norspermidine biosynthesis
1. ATP:L-aspartate 4-phosphotransferase (rxn00337_c0), EC 2.7.2.4
   ATP + L-Aspartate <=> ADP + 4-Phospho-L-aspartate  (cytosol)
   Genes: DS996355_1_456
2. L-Aspartate-4-semialdehyde:NADP+ oxidoreductase (phosphorylating) (rxn01643_c0), EC 1.2.1.11
   Phosphate + NADP + L-Aspartate4-semialdehyde <=> H+ + NADPH + 4-Phospho-L-aspartate  (cytosol)
   Genes: DS996359_1_265

grixazone biosynthesis
1. ATP:L-aspartate 4-phosphotransferase (rxn00337_c0), EC 2.7.2.4
   ATP + L-Aspartate <=> ADP + 4-Phospho-L-aspartate  (cytosol)
   Genes: DS996355_1_456
2. L-Aspartate-4-semialdehyde:NADP+ oxidoreductase (phosphorylating) (rxn01643_c0), EC 1.2.1.11
   Phosphate + NADP + L-Aspartate4-semialdehyde <=> H+ + NADPH + 4-Phospho-L-aspartate  (cytosol)
   Genes: DS996359_1_265

L-methionine biosynthesis IV
1. ATP:L-aspartate 4-phosphotransferase (rxn00337_c0), EC 2.7.2.4
   ATP + L-Aspartate <=> ADP + 4-Phospho-L-aspartate  (cytosol)
   Genes: DS996355_1_456
2. L-Aspartate-4-semialdehyde:NADP+ oxidoreductase (phosphorylating) (rxn01643_c0), EC 1.2.1.11
   Phosphate + NADP + L-Aspartate4-semialdehyde <=> H+ + NADPH + 4-Phospho-L-aspartate  (cytosol)
   Genes: DS996359_1_265

platensimycin biosynthesis
1. ATP:L-aspartate 4-phosphotransferase (rxn00337_c0), EC 2.7.2.4
   ATP + L-Aspartate <=> ADP + 4-Phospho-L-aspartate  (cytosol)
   Genes: DS996355_1_456
2. L-Aspartate-4-semialdehyde:NADP+ oxidoreductase (phosphorylating) (rxn01643_c0), EC 1.2.1.11
   Phosphate + NADP + L-Aspartate4-semialdehyde <=> H+ + NADPH + 4-Phospho-L-aspartate  (cytosol)
   Genes: DS996359_1_265

cremeomycin biosynthesis
1. ATP:L-aspartate 4-phosphotransferase (rxn00337_c0), EC 2.7.2.4
   ATP + L-Aspartate <=> ADP + 4-Phospho-L-aspartate  (cytosol)
   Genes: DS996355_1_456
2. L-Aspartate-4-semialdehyde:NADP+ oxidoreductase (phosphorylating) (rxn01643_c0), EC 1.2.1.11
   Phosphate + NADP + L-Aspartate4-semialdehyde <=> H+ + NADPH + 4-Phospho-L-aspartate  (cytosol)
   Genes: DS996359_1_265

L-asparagine biosynthesis I
1. L-Aspartate:ammonia ligase (AMP-forming) (rxn00340_c0), EC 6.3.5.4
   NH3 + ATP + L-Aspartate => PPi + 2 H+ + AMP + L-Asparagine  (cytosol)
   Genes: DS996359_1_412
2. L-aspartate:L-glutamine amido-ligase (AMP-forming) (rxn00416_c0), EC 6.3.5.4
   H2O + ATP + L-Glutamine + L-Aspartate => PPi + 2 H+ + L-Glutamate + AMP + L-Asparagine  (cytosol)
   Genes: DS996359_1_412

L-asparagine biosynthesis II
1. L-Aspartate:ammonia ligase (AMP-forming) (rxn00340_c0), EC 6.3.5.4
   NH3 + ATP + L-Aspartate => PPi + 2 H+ + AMP + L-Asparagine  (cytosol)
   Genes: DS996359_1_412

PWY-8402
1. L-Asparagine amidohydrolase (rxn00342_c0), EC 3.5.1.38, 3.5.1.2
   H2O + L-Asparagine => NH3 + L-Aspartate  (cytosol)
   Genes: DS996359_1_209

PWY-8419
1. L-Aspartate ammonia-lyase (rxn00347_c0), EC 4.3.1.1
   L-Aspartate => NH3 + Fumarate  (cytosol)
   Genes: DS996359_1_209 or DS996355_1_428

formate oxidation to CO2
1. Formate:NAD+ oxidoreductase (rxn00371_c0), EC 1.17.1.9
   NAD + Formate => CO2 + NADH  (cytosol)
   Genes: DS996355_1_136 and DS996355_1_137

oxalate degradation III
1. Formate:NAD+ oxidoreductase (rxn00371_c0), EC 1.17.1.9
   NAD + Formate => CO2 + NADH  (cytosol)
   Genes: DS996355_1_136 and DS996355_1_137

oxalate degradation VI
1. Formate:NAD+ oxidoreductase (rxn00371_c0), EC 1.17.1.9
   NAD + Formate => CO2 + NADH  (cytosol)
   Genes: DS996355_1_136 and DS996355_1_137

L-arginine degradation IV (arginine decarboxylase/agmatine deiminase pathway)
1. L-arginine carboxy-lyase (agmatine-forming) (rxn00405_c0), EC 4.1.1.19
   H+ + L-Arginine => CO2 + Agmatine  (cytosol)
   Genes: DS996359_1_646

putrescine biosynthesis I
1. L-arginine carboxy-lyase (agmatine-forming) (rxn00405_c0), EC 4.1.1.19
   H+ + L-Arginine => CO2 + Agmatine  (cytosol)
   Genes: DS996359_1_646

putrescine biosynthesis II
1. L-arginine carboxy-lyase (agmatine-forming) (rxn00405_c0), EC 4.1.1.19
   H+ + L-Arginine => CO2 + Agmatine  (cytosol)
   Genes: DS996359_1_646

spermidine biosynthesis III
1. L-arginine carboxy-lyase (agmatine-forming) (rxn00405_c0), EC 4.1.1.19
   H+ + L-Arginine => CO2 + Agmatine  (cytosol)
   Genes: DS996359_1_646

arginine dependent acid resistance
1. L-arginine carboxy-lyase (agmatine-forming) (rxn00405_c0), EC 4.1.1.19
   H+ + L-Arginine => CO2 + Agmatine  (cytosol)
   Genes: DS996359_1_646

L-arginine degradation III (arginine decarboxylase/agmatinase pathway)
1. L-arginine carboxy-lyase (agmatine-forming) (rxn00405_c0), EC 4.1.1.19
   H+ + L-Arginine => CO2 + Agmatine  (cytosol)
   Genes: DS996359_1_646

D-cycloserine biosynthesis
1. acetyl-CoA:L-serine O-acetyltransferase (rxn00423_c0), EC 2.3.1.30
   Acetyl-CoA + L-Serine => CoA + O-Acetyl-L-serine  (cytosol)
   Genes: DS996359_1_366

L-homophenylalanine biosynthesis
1. L-Phenylalanine:2-oxoglutarate aminotransferase (rxn00493_c0), EC 2.6.1.1, 2.6.1.57, 2.6.1.27
   2-Oxoglutarate + L-Phenylalanine <=> L-Glutamate + Phenylpyruvate  (cytosol)
   Genes: DS996355_1_164 or DS996359_1_534 or DS996359_1_67 or DS996360_1_16 or DS996361_1_61

pyruvate fermentation to lactate
1. (S)-Lactate:NAD+ oxidoreductase (rxn00499_c0), EC 1.1.1.27
   NAD + L-Lactate <=> H+ + Pyruvate + NADH  (cytosol)
   Genes: DS996359_1_550
2. 3-Mercaptolactate:NAD+ oxidoreductase (rxn02228_c0), EC 1.1.1.27
   NAD + 3-Mercaptolactate <=> H+ + NADH + Mercaptopyruvate  (cytosol)
   Genes: DS996359_1_550

1,2-dichloroethane degradation
1. Acetaldehyde:NADP+ oxidoreductase (rxn00507_c0), EC 1.2.1.5
   H2O + NADP + Acetaldehyde => 2 H+ + NADPH + Acetate  (cytosol)
2. Chloroacetaldehyde:NAD+ oxidoreductase (rxn03598_c0), EC 1.2.1.3
   H2O + NAD + 2-Chloroethanal <=> 2 H+ + NADH + Chloroacetic acid  (cytosol)
   Genes: DS996351_1_265

4-aminobutanoate degradation I
1. Succinate-semialdehyde:NAD+ oxidoreductase (rxn00508_c0), EC 1.2.1.24
   H2O + NAD + 4-Oxobutanoate => 2 H+ + NADH + Succinate  (cytosol)
   Genes: DS996359_1_158

N-methylpyrrolidone degradation
1. Succinate-semialdehyde:NAD+ oxidoreductase (rxn00508_c0), EC 1.2.1.24
   H2O + NAD + 4-Oxobutanoate => 2 H+ + NADH + Succinate  (cytosol)
   Genes: DS996359_1_158